Pathway: Nucleotide metabolism - Actinoalloteichus caeruleus
KEGG pathway acau01232
Organism: Actinoalloteichus caeruleus (Prokaryotes > Bacteria > Actinomycetota > Actinoalloteichus)
Derived from the reference map by orthology, which does not show that the pathway is active here.
Only part of this genome's gene assignments is listed here.
Class: Pathway map

Pyrimidine ribonucleotide biosynthesis, UMP => UDP/UTP,CDP/CTP (module M00052, complete in this genome):
(1) UMP <=> UDP. ATP + UMP <=> ADP + UDP (R00158, EC 2.7.4.22). Catalysed by uridylate kinase: pyrH (ACOJVX_18475).
(2) UDP <=> UTP. ATP + UDP <=> ADP + UTP (R00156, EC 2.7.4.6). Catalysed by nucleoside-diphosphate kinase: ndk (ACOJVX_19445).
(3) UTP => CTP. ATP + UTP + Ammonia <=> ADP + Orthophosphate + CTP (R00571, EC 6.3.4.2). Catalysed by CTP synthase: ACOJVX_07415. Alternatively: ATP + UTP + L-Glutamine + H2O <=> ADP + Orthophosphate + CTP + L-Glutamate (R00573, EC 6.3.4.2). Catalysed by CTP synthase: ACOJVX_07415.
(4) CTP <=> CDP. ATP + CDP <=> ADP + CTP (R00570, EC 2.7.4.6). Catalysed by nucleoside-diphosphate kinase: ndk.

Pyrimidine deoxyribonucleotide biosynthesis, UDP => dTTP (module M00938, complete in this genome):
(1) UDP <=> dUDP. Reaction R02018.
(2) dUDP <=> dUTP. ATP + dUDP <=> ADP + dUTP (R02331, EC 2.7.4.6). Catalysed by nucleoside-diphosphate kinase: ndk.
(3) dUTP => dUMP. dUTP + H2O <=> dUMP + Diphosphate (R02100, EC 3.6.1.23). Catalysed by dUTP diphosphatase: dut (ACOJVX_06250).
(4) dUMP => dTMP. 5,10-Methylenetetrahydrofolate + dUMP + NADPH + H+ <=> Tetrahydrofolate + dTMP + NADP+ (R06613, EC 2.1.1.148). Catalysed by thymidylate synthase (FAD): thyX (ACOJVX_18005).
(5) dTMP => dTDP. ATP + dTMP <=> ADP + dTDP (R02094, EC 2.7.4.9). Catalysed by dTMP kinase: ACOJVX_01380, ACOJVX_21920.
(6) dTDP <=> dTTP. ATP + dTDP <=> ADP + dTTP (R02093, EC 2.7.4.6). Catalysed by nucleoside-diphosphate kinase: ndk.

Adenine ribonucleotide biosynthesis, IMP => ADP,ATP (module M00049, complete in this genome):
(1) IMP => N6-(1,2-Dicarboxyethyl)-AMP. Reaction R01135.
(2) N6-(1,2-Dicarboxyethyl)-AMP => AMP. N6-(1,2-Dicarboxyethyl)-AMP <=> Fumarate + AMP (R01083, EC 4.3.2.2). Catalysed by adenylosuccinate lyase: purB (ACOJVX_24645).
(3) AMP <=> ADP. Reaction R00127 or R00333.
(4) ADP <=> ATP. ATP + NDP <=> ADP + Nucleoside triphosphate (R00331, EC 2.7.4.6). Catalysed by nucleoside-diphosphate kinase: ndk.

Guanine ribonucleotide biosynthesis, IMP => GDP,GTP (module M00050, partly present):
(1) IMP => Xanthosine 5'-phosphate. Reaction R01130.
(2) Xanthosine 5'-phosphate => GMP. ATP + Xanthosine 5'-phosphate + Ammonia <=> AMP + Diphosphate + GMP (R01230, EC 6.3.5.2). Catalysed by GMP synthase (glutamine-hydrolysing): guaA (ACOJVX_15980). Alternatively: ATP + Xanthosine 5'-phosphate + L-Glutamine + H2O <=> AMP + Diphosphate + GMP + L-Glutamate (R01231, EC 6.3.5.2). Catalysed by GMP synthase (glutamine-hydrolysing): guaA.
(3) GMP <=> GDP. ATP + GMP <=> ADP + GDP (R00332, EC 2.7.4.8). Catalysed by guanylate kinase: gmk (ACOJVX_08080).
(4) GDP <=> GTP. ATP + GDP <=> ADP + GTP (R00330, EC 2.7.4.6). Catalysed by nucleoside-diphosphate kinase: ndk.

Deoxyribonucleotide biosynthesis, ADP/GDP/CDP/UDP => dATP/dGTP/dCTP/dUTP (module M00053, partly present):
(1) ADP => dADP. Reaction R02017.
(2) dADP <=> dATP. ATP + dADP <=> ADP + dATP (R01137, EC 2.7.4.6). Catalysed by nucleoside-diphosphate kinase: ndk.
(3) New starting compound: GDP => dGDP. Reaction R02019.
(4) dGDP <=> dGTP. ATP + dGDP <=> ADP + dGTP (R01857, EC 2.7.4.6). Catalysed by nucleoside-diphosphate kinase: ndk.
(5) New starting compound: CDP => dCDP. Reaction R02024.
(6) dCDP <=> dCTP. ATP + dCDP <=> ADP + dCTP (R02326, EC 2.7.4.6). Catalysed by nucleoside-diphosphate kinase: ndk.
(7) New starting compound: UDP <=> dUDP. Reaction R02018.
(8) dUDP <=> dUTP. Reaction R02331 (ndk), as in step 2 of module M00938.

Guanine ribonucleotide degradation, GMP => Urate (module M00959, partly present):
(1) GMP => Guanosine. GMP + H2O <=> Guanosine + Orthophosphate (R01227, EC 3.1.3.5). Catalysed by 5'/3'-nucleotidase: surE (ACOJVX_20610).
(2) Guanosine <=> Guanine. Reaction R02147.
(3) Guanine => Xanthine. Guanine + H2O <=> Xanthine + Ammonia (R01676, EC 3.5.4.3). Catalysed by guanine deaminase: guaD (ACOJVX_13025).
(4) Xanthine => Urate. Reaction R02103 or R02107.

Further reactions:
- IMP => Inosine. IMP + H2O <=> Inosine + Orthophosphate (R01126, EC 3.1.3.5). Catalysed by 5'/3'-nucleotidase: surE.
- AMP => Adenosine. AMP + H2O <=> Adenosine + Orthophosphate (R00183, EC 3.1.3.5). Catalysed by 5'/3'-nucleotidase: surE.
- Hypoxanthine => IMP. IMP + Diphosphate <=> Hypoxanthine + 5-Phospho-alpha-D-ribose 1-diphosphate (R01132, EC 2.4.2.8). Catalysed by hypoxanthine phosphoribosyltransferase: hpt (ACOJVX_01460).
- dGMP => Deoxyguanosine. dGMP + H2O <=> Deoxyguanosine + Orthophosphate (R01968, EC 3.1.3.5). Catalysed by 5'/3'-nucleotidase: surE.
- Guanine => GMP. GMP + Diphosphate <=> Guanine + 5-Phospho-alpha-D-ribose 1-diphosphate (R01229, EC 2.4.2.8). Catalysed by hypoxanthine phosphoribosyltransferase: hpt.
- dGMP <=> dGDP. ATP + dGMP <=> ADP + dGDP (R02090, EC 2.7.4.8). Catalysed by guanylate kinase: gmk.
- Uracil => UMP. UMP + Diphosphate <=> Uracil + 5-Phospho-alpha-D-ribose 1-diphosphate (R00966, EC 2.4.2.9). Catalysed by uracil phosphoribosyltransferase: upp (ACOJVX_22435); pyrimidine operon attenuation protein / uracil phosphoribosyltransferase: pyrR (ACOJVX_08040).
- UMP => Uridine. UMP + H2O <=> Uridine + Orthophosphate (R00963, EC 3.1.3.5). Catalysed by 5'/3'-nucleotidase: surE.
- CMP => Cytidine. CMP + H2O <=> Cytidine + Orthophosphate (R00511, EC 3.1.3.5). Catalysed by 5'/3'-nucleotidase: surE.
- CMP <=> CDP. ATP + CMP <=> ADP + CDP (R00512, EC 2.7.4.25). Catalysed by CMP/dCMP kinase: cmk (ACOJVX_17465).
- dUMP => dUDP. ATP + dUMP <=> ADP + dUDP (R02098, EC 2.7.4.9). Catalysed by dTMP kinase: ACOJVX_01380, ACOJVX_21920.
- dUMP => Deoxyuridine. dUMP + H2O <=> Deoxyuridine + Orthophosphate (R02102, EC 3.1.3.5). Catalysed by 5'/3'-nucleotidase: surE.
- dCMP => Deoxycytidine. dCMP + H2O <=> Deoxycytidine + Orthophosphate (R01664, EC 3.1.3.5). Catalysed by 5'/3'-nucleotidase: surE.
- dCMP <=> dCDP. ATP + dCMP <=> ADP + dCDP (R01665, EC 2.7.4.25). Catalysed by CMP/dCMP kinase: cmk.
- dCTP => dUTP. dCTP + H2O <=> dUTP + Ammonia (R02325, EC 3.5.4.13). Catalysed by dCTP deaminase: dcd (ACOJVX_24865).
- dTMP => Thymidine. dTMP + H2O <=> Thymidine + Orthophosphate (R01569, EC 3.1.3.5). Catalysed by 5'/3'-nucleotidase: surE.
- Xanthine => Xanthosine 5'-phosphate. Xanthosine 5'-phosphate + Diphosphate <=> Xanthine + 5-Phospho-alpha-D-ribose 1-diphosphate (R02142, EC 2.4.2.8). Catalysed by hypoxanthine phosphoribosyltransferase: hpt.
- Xanthosine 5'-phosphate => Xanthosine. Xanthosine 5'-phosphate + H2O <=> Xanthosine + Orthophosphate (R02719, EC 3.1.3.5). Catalysed by 5'/3'-nucleotidase: surE.
- XTP => Xanthosine 5'-phosphate. XTP + H2O <=> Xanthosine 5'-phosphate + Diphosphate (R02720, EC 3.6.1.66). Catalysed by XTP/dITP diphosphohydrolase: rdgB (ACOJVX_04255), rdgB (ACOJVX_24935).
- dIDP <=> dITP. ATP + dIDP <=> ADP + dITP (R03530, EC 2.7.4.6). Catalysed by nucleoside-diphosphate kinase: ndk.
- dITP => 2'-Deoxyinosine 5'-phosphate. dITP + H2O <=> 2'-Deoxyinosine 5'-phosphate + Diphosphate (R03531, EC 3.6.1.66). Catalysed by XTP/dITP diphosphohydrolase: rdgB.
- 2'-Deoxyinosine 5'-phosphate => Deoxyinosine. 2'-Deoxyinosine 5'-phosphate + H2O <=> Deoxyinosine + Orthophosphate (R12958, EC 3.1.3.5). Catalysed by 5'/3'-nucleotidase: surE.
- IDP <=> ITP. ATP + IDP <=> ADP + ITP (R00722, EC 2.7.4.6). Catalysed by nucleoside-diphosphate kinase: ndk.
- dAMP => Deoxyadenosine. dAMP + H2O <=> Deoxyadenosine + Orthophosphate (R02088, EC 3.1.3.5). Catalysed by 5'/3'-nucleotidase: surE.

Modules complete in this genome:
- Adenine ribonucleotide biosynthesis, IMP => ADP,ATP (M00049)
- Pyrimidine ribonucleotide biosynthesis, UMP => UDP/UTP,CDP/CTP (M00052)
- Pyrimidine deoxyribonucleotide biosynthesis, UDP => dTTP (M00938)
